Path2Models BMID000000142566: Atrazine degradation
Organism: Riemerella anatipestifer (strain RA-GD)
1 reaction and 3 genes.
The model assigns no subsystems; reactions are grouped by the KEGG pathway of their KEGG reaction, so a group may be only a fragment of its pathway. Arrows are two-way because the pipeline did not curate directions.

1. Urea amidohydrolase, EC 3.5.1.5
   2 H(+) + urea + H2O <=> CO(2) + 2 NH4(+)  (intracellular)
   Genes: RIA_1318 or RIA_1319 or RIA_1320

Genes: RIA_1318, RIA_1319, RIA_1320